Riboflavin metabolism in Yarrowia lipolytica CLIB122
Subsystem of iYali4_cobra (edkerk/YarrowiaLipolytica-GEM), a genome-scale metabolic model of Yarrowia lipolytica CLIB122. It holds 11 reactions and 9 genes.

1. 3,4-dihydroxy-2-butanone-4-phosphate synthase, EC 4.1.99.12
   D-ribulose 5-phosphate -> H+ + formate + 2-hydroxy-3-oxobutyl phosphate  (cytoplasm)
   Genes: YALI0B08965g

2. riboflavin synthase, EC 2.5.1.78
   2-hydroxy-3-oxobutyl phosphate + 5-amino-6-(D-ribitylamino)uracil -> 2 H2O + phosphate + 6,7-dimethyl-8-(1-D-ribityl)lumazine  (cytoplasm)
   Genes: YALI0A12045g

3. riboflavin synthase, EC 2.5.1.9
   2 6,7-dimethyl-8-(1-D-ribityl)lumazine -> riboflavin + 5-amino-6-(D-ribitylamino)uracil  (cytoplasm)
   Genes: YALI0C01111g

4. riboflavin kinase, EC 2.7.1.26
   ATP + riboflavin -> H+ + ADP + FMN  (cytoplasm)
   Genes: YALI0B01826g

5. FMN adenylyltransferase, EC 2.7.7.2
   H+ + ATP + FMN -> diphosphate + FAD  (cytoplasm)
   Genes: YALI0D25564g

6. acid phosphatase (secreted), EC 3.1.3.2
   FMN + H2O -> phosphate + riboflavin  (extracellular)
   Genes: YALI0C06930g

7. GTP cyclohydrolase II, EC 3.5.4.25
   3 H2O + GTP -> 2 H+ + formate + 2,5-diamino-4-hydroxy-6-(5-phosphoribosylamino)pyrimidine + diphosphate  (cytoplasm)
   Genes: YALI0E02288g

8. 2,5-diamino-6-ribosylamino-4(3H)-pyrimidinone 5'-phosphate reductase (NADPH), EC 1.1.1.302
   H+ + 2,5-diamino-4-hydroxy-6-(5-phosphoribosylamino)pyrimidine + NADPH -> 2,5-diamino-6-(5-phosphono)ribitylamino-4(3H)-pyrimidinone + NADP(+)  (cytoplasm)
   Genes: YALI0D06501g

9. 2,5-diamino-6-ribitylamino-4(3H)-pyrimidinone 5'-phosphate deaminase, EC 3.5.4.-
   H+ + H2O + 2,5-diamino-6-(5-phosphono)ribitylamino-4(3H)-pyrimidinone -> 5-amino-6-(5-phosphoribitylamino)uracil + ammonium  (cytoplasm)
   Genes: YALI0F12199g

10. riboflavin kinase, EC 2.7.1.26
   ATP + riboflavin -> H+ + ADP + FMN  (mitochondrion)
   Genes: YALI0B01826g

11. FMN adenylyltransferase, EC 2.7.7.2
   H+ + ATP + FMN -> diphosphate + FAD  (mitochondrion)

Genes: YALI0F12199g, YALI0D06501g, YALI0B08965g, YALI0C06930g, YALI0D25564g, YALI0E02288g, YALI0B01826g, YALI0A12045g, YALI0C01111g